One subsystem of bin11_IDBA_re-assembly_contigs.fa_assembly.RAST.mdl (vicru93/Community-scale-metabolic-modelling-in-AD), a genome-scale metabolic model of an organism or community that the file does not name: 3 reactions and 2 genes.
The model file names no subsystems; reactions are grouped by the subsystem or pathway that their identifiers have in BiGG, VMH, KEGG or MetaCyc, so a group may be only a fragment of its pathway.

- 2-Oxoglutarate + L-Isoleucine ⇌ L-Glutamate + 3MOP in the cytosol. L-Isoleucine:2-oxoglutarate aminotransferase (EC 2.6.1.42), encoded by bin11_IDBA_re-assembly_contigs.fa_assembly.RAST.CDS.1420 and bin11_IDBA_re-assembly_contigs.fa_assembly.RAST.CDS.1420_mRNA.
- 2-Oxoglutarate + L-Valine ⇌ L-Glutamate + 3-Methyl-2-oxobutanoate in the cytosol. L-Valine:2-oxoglutarate aminotransferase (EC 2.6.1.42, 2.6.1.6), encoded by bin11_IDBA_re-assembly_contigs.fa_assembly.RAST.CDS.1420 and bin11_IDBA_re-assembly_contigs.fa_assembly.RAST.CDS.1420_mRNA.
- 2-Oxoglutarate + L-Leucine ⇌ L-Glutamate + 4MOP in the cytosol. L-Leucine:2-oxoglutarate aminotransferase (EC 2.6.1.42, 2.6.1.67, 2.6.1.6), encoded by bin11_IDBA_re-assembly_contigs.fa_assembly.RAST.CDS.1420 and bin11_IDBA_re-assembly_contigs.fa_assembly.RAST.CDS.1420_mRNA.

Genes: bin11_IDBA_re-assembly_contigs.fa_assembly.RAST.CDS.1420, bin11_IDBA_re-assembly_contigs.fa_assembly.RAST.CDS.1420_mRNA

Subsystem: Valine, leucine and isoleucine degradation